AGORA2 Escherichia coli 99 1781: Heme synthesis
Organism: Escherichia coli 99 1781
9 reactions and 11 genes.

1. Ferrochelatase, Cytosol (FCLTc)
   Fe2+ + Protoporphyrin → 2 H+ + Protoheme  (cytosol)
   Genes: BC65_RS20540
   MetaNetX MNXR70157

2. Heme O synthase (HEMEOS), EC 2.5.1.-
   Farnesyl diphosphate + H2O + Protoheme → Heme O + Diphosphate  (cytosol)
   Genes: BC65_RS20775
   MetaNetX MNXR83103

3. glutamate-1-semialdehyde aminotransferase (G1SAT), EC 5.4.3.8
   L-Glutamate 1-semialdehyde ⇌ 5-Amino-4-oxopentanoate  (cytosol)
   Genes: BC65_RS22235
   MetaNetX MNXR2422

4. Porphobilinogen Synthase (PPBNGS), EC 4.2.1.24
   2 5-Amino-4-oxopentanoate → 2 H2O + H+ + Porphobilinogen  (cytosol)
   Genes: BC65_RS21075
   Rhea 24067; KEGG R00036; MetaNetX MNXR103095

5. Hydroxymethylbilane Synthase (HMBS), EC 2.5.1.61, 4.3.1.8
   H2O + 4 Porphobilinogen → Hydroxymethylbilane + 4 Ammonium  (cytosol)
   Genes: BC65_RS02340
   Rhea 13188; KEGG R00084; MetaNetX MNXR100658

6. Uroporphyrinogen-Iii Synthase (UPP3S), EC 4.2.1.75
   Hydroxymethylbilane → H2O + Uroporphyrinogen III  (cytosol)
   Genes: (BC65_RS02345 or WP_000026069.1) or (WP_001275870.1 or BC65_RS21250)
   KEGG R03165; MetaNetX MNXR105139

7. Uroporphyrinogen Decarboxylase (Uroporphyrinogen Iii) (UPPDC1), EC 4.1.1.37
   4 H+ + Uroporphyrinogen III → 4 CO2 + Coproporphyrinogen III  (cytosol)
   Genes: BC65_RS01385
   KEGG R03197; MetaNetX MNXR105140

8. Coproporphyrinogen Oxidase (O2 Required) (CPPPGO), EC 1.3.3.3
   Coproporphyrinogen III + 2 H+ + O2 → 2 CO2 + 2 H2O + Protoporphyrinogen IX  (cytosol)
   Genes: BC65_RS08890
   Rhea 18260; KEGG R03220; MetaNetX MNXR96880

9. uroporphyrinogen decarboxylase (uroporphyrinogen I) (UPPDC2b), EC 4.1.1.37
   UroporphyrinogenI + 4 H+ → 4 CO2 + Coproporphyrinogen I  (cytosol)
   Genes: BC65_RS01385
   MetaNetX MNXR5289